40545.0 (lanl/friendlyNets): Thiamine metabolism
Organism: Sutterella wadsworthensis
10 reactions and 7 genes.
The model file names no subsystems; reactions are grouped by the subsystem or pathway that their identifiers have in BiGG, VMH, KEGG or MetaCyc, so a group may be only a fragment of its pathway.

1. Thiamin hydrolase, EC 3.5.99.2
   H2O + Thiamin → 4-Methyl-5--2-hydroxyethyl-thiazole + H+ + Toxopyrimidine  (cytosol)
   Genes: QQS90343.1

2. ATP:4-amino-5-hydroxymethyl-2-methylpyrimidine 5-phosphotransferase, EC 2.7.1.49
   Toxopyrimidine + ATP → 4-Amino-5-phosphomethyl-2-methylpyrimidine + ADP + H+  (cytosol)
   Genes: QQS89704.1

3. ATP:4-amino-2-methyl-5-phosphomethylpyrimidine phosphotransferase, EC 2.7.4.7
   ATP + H+ + 4-Amino-5-phosphomethyl-2-methylpyrimidine → ADP + 4-Amino-2-methyl-5-diphosphomethylpyrimidine  (cytosol)
   Genes: QQS89704.1

4. 2-methyl-4-amino-5-hydroxymethylpyrimidine-diphosphate:4-methyl-5-(2-phosphoethyl)-thiazole 2-methyl-4-aminopyridine-5-methenyltransferase, EC 2.5.1.3
   4-Methyl-5--2-phosphoethyl-thiazole + 4-Amino-2-methyl-5-diphosphomethylpyrimidine → Thiamine phosphate + PPi  (cytosol)
   Genes: QQS89258.1

5. ATP:thiamin-phosphate phosphotransferase, EC 2.7.4.16
   ATP + H+ + Thiamine phosphate → TPP + ADP  (cytosol)
   Genes: QQS89364.1

6. thiamine-phosphate diphosphorylase, EC 2.5.1.3
   2-(2-Carboxy-4-methylthiazol-5-yl)ethyl phosphate + 2 H+ + 4-Amino-2-methyl-5-diphosphomethylpyrimidine → CO2 + PPi + Thiamine phosphate  (cytosol)
   Genes: QQS89258.1

7. thiC (gene name), EC 4.1.99.17
   S-Adenosyl-L-methionine + AIR ⇌ CO + Formate + L-Methionine + H+ + 4-Amino-5-phosphomethyl-2-methylpyrimidine + 5'-Deoxyadenosine  (cytosol)
   Genes: QQS88877.1

8. rxn02485
   Toxopyrimidine → AIR  (cytosol)

9. ATP:4-methyl-5-(2-hydroxyethyl)-thiazole 2-phosphotransferase, EC 2.7.1.50
   ATP + 4-Methyl-5--2-hydroxyethyl-thiazole → ADP + H+ + 4-Methyl-5--2-phosphoethyl-thiazole  (cytosol)
   Genes: QQS89257.1

10. 1-Deoxy-D-xylulose-5-phosphate pyruvate-lyase (carboxylating), EC 2.2.1.7
   Pyruvate + H+ + Glyceraldehyde3-phosphate → CO2 + 1-deoxy-D-xylulose5-phosphate  (cytosol)
   Genes: QQS90995.1